One subsystem of KBase model GCF_000340885.1, a genome-scale metabolic model of Clostridium saccharoperbutylacetonicum N1-4(HMT): 4 reactions and 6 genes.
The model file names no subsystems; reactions are grouped by the subsystem or pathway that their identifiers have in BiGG, VMH, KEGG or MetaCyc, so a group may be only a fragment of its pathway.

1. L-Isoleucine:2-oxoglutarate aminotransferase, EC 2.6.1.42
   2-Oxoglutarate + L-Isoleucine ⇌ L-Glutamate + 3MOP  (cytosol)
   Genes: CSPA_RS05540 and CSPA_RS22310

2. L-Valine:2-oxoglutarate aminotransferase, EC 2.6.1.42, 2.6.1.6
   2-Oxoglutarate + L-Valine ⇌ L-Glutamate + 3-Methyl-2-oxobutanoate  (cytosol)
   Genes: CSPA_RS22310 and CSPA_RS05540

3. L-Leucine:2-oxoglutarate aminotransferase, EC 2.6.1.42, 2.6.1.6, 2.6.1.67
   2-Oxoglutarate + L-Leucine ⇌ L-Glutamate + 4MOP  (cytosol)
   Genes: CSPA_RS05540 and CSPA_RS22310

4. acetyl-CoA:propanoyl-CoA 2-C-acetyltransferase, EC 2.3.1.16, 2.3.1.9
   Acetyl-CoA + Propionyl-CoA ⇌ CoA + 2-Methylacetoacetyl-CoA  (cytosol)
   Genes: CSPA_RS03020 and CSPA_RS10215 and CSPA_RS24465 and CSPA_RS08465

Subsystem: Valine, leucine and isoleucine degradation